alpha-Linolenic acid metabolism in an organism or community that the file does not name
Subsystem of Model Exported from COBRA Toolbox (LucianaMartins26/DielModels), a genome-scale metabolic model of an organism or community that the file does not name. It holds 25 reactions and 47 genes.
The model file names no subsystems; reactions are grouped by the subsystem or pathway that their identifiers have in BiGG, VMH, KEGG or MetaCyc, so a group may be only a fragment of its pathway.

reaction | equation | compartment | EC | gene rule | PMID
rxn07649 | H2O + Phosphatidylcholine <=> 1_Acyl_sn_glycero_3_phosphocholine + (9Z,12Z,15Z)_Octadecatrienoic_acid | cytosol | - | 102583349 or (102603740 and 102582532) | -
rxn07650 | H2O + Phosphatidylcholine <=> (9Z,12Z,15Z)_Octadecatrienoic_acid + 2_Acyl_sn_glycero_3_phosphocholine | cytosol | - | 102587052 and 102596653 and 102595996 and 102596986 | -
rxn07654 | (9Z,12Z,15Z)_Octadecatrienoic_acid + Oxygen <=> 9(S)_HPOT | cytosol | - | 102597498 and 102596122 and 102596456 and 102583480 and 102594007 and 102586366 and 102588373 | -
rxn07655 | 9(S)_HPOT <=> H2O + 9,10_EOT | cytosol | - | 102588560 and 102589003 and 102584249 and 102577479 | -
rxn07658 | 9(S)_HPOT => 9_Oxononanoic acid + 3,6_Nonadienal | cytosol | - | 102577863 | -
rxn07659 | (9Z,12Z,15Z)_Octadecatrienoic_acid + Oxygen => 13(S)_HPOT | cytosol | - | 102597498 and 102596122 and 102596456 and 102583480 and 102594007 and 102586366 and 102588373 | -
rxn07660 | 13(S)_HPOT => 3_Hexenal + 12_Oxo_9(Z)_dodecenoic acid | cytosol | - | 102577863 | -
(9Z,11E,14Z)-(13S)-hydroperoxyoctadeca-9,11,14-trienoate | 13(S)_HPOT => H2O + (9Z,15Z)_(13S)_12,13_Epoxyoctadeca_9,11,15_trienoic acid | cytosol | - | 102588560 and 102589003 and 102584249 and 102577479 | -
(9Z)-(13S)-12,13-Epoxyoctadeca-9,11,15-trienoate isomerase | (9Z,15Z)_(13S)_12,13_Epoxyoctadeca_9,11,15_trienoic acid => 12_OPDA | cytosol | - | 102577822 | -
8-[(1R,2R)-3-oxo-2-{(Z)-pent-2-enyl}cyclopentyl]octanoate:NADP+ | H+ + NADPH + 12_OPDA => NADP+ + 8_[(1R,2R)_3_Oxo_2_{(Z)_pent_2_enyl}cyclopentyl]octanoate | cytosol | - | 102597899 and 102586989 and 102588513 and 102598213 and 102579964 and 102605467 and 102579615 and 102585605 and 102579639 | -
rxn07677 | ATP + CoA + 8_[(1R,2R)_3_Oxo_2_{(Z)_pent_2_enyl}cyclopentyl]octanoate => AMP + Diphosphate + OPC8_CoA | cytosol | - | 102581161 and 102587118 | -
rxn07678 | FAD + OPC8_CoA => FADH2 + trans_2_Enoyl_OPC8_CoA | cytosol | - | 102581426 and 102579351 and 102592258 and 102587406 and 102588328 and 102586848 | -
rxn07679 | H2O + trans_2_Enoyl_OPC8_CoA => 3_Hydroxy_OPC8_CoA | cytosol | - | 102579434 and 102605537 and 102596014 and 102587367 and 102586729 and 102586890 and 102587081 | -
rxn07680 | NAD+ + 3_Hydroxy_OPC8_CoA <=> NADH + H+ + 3_Oxo_OPC8_CoA | cytosol | - | 102579434 and 102605537 and 102596014 and 102587367 and 102586729 and 102586890 and 102587081 | -
rxn07681 | CoA + 3_Oxo_OPC8_CoA => Acetyl_CoA + OPC6_CoA | cytosol | - | 102578706 and 102589894 | -
rxn07682 | FAD + OPC6_CoA => FADH2 + trans_2_Enoyl_OPC6_CoA | cytosol | - | 102581426 and 102579351 and 102592258 and 102587406 and 102588328 and 102586848 | -
rxn07683 | H2O + trans_2_Enoyl_OPC6_CoA => 3_Hydroxy_OPC6_CoA | cytosol | - | 102579434 and 102605537 and 102596014 and 102587367 and 102586729 and 102586890 and 102587081 | -
rxn07684 | NAD+ + 3_Hydroxy_OPC6_CoA <=> NADH + H+ + 3_Oxo_OPC6_CoA | cytosol | - | 102579434 and 102605537 and 102596014 and 102587367 and 102586729 and 102586890 and 102587081 | -
rxn07685 | CoA + 3_Hydroxy_OPC6_CoA => Acetyl_CoA + OPC4_CoA | cytosol | - | 102578706 and 102589894 | -
rxn07686 | FAD + OPC4_CoA => FADH2 + trans_2_Enoyl_OPC4_CoA | cytosol | - | 102581426 and 102579351 and 102592258 and 102587406 and 102588328 and 102586848 | -
rxn07687 | H2O + trans_2_Enoyl_OPC4_CoA => 3_Hydroxy_OPC4_CoA | cytosol | - | 102579434 and 102605537 and 102596014 and 102587367 and 102586729 and 102586890 and 102587081 | -
rxn07688 | NAD+ + 3_Hydroxy_OPC4_CoA => NADH + H+ + 3_Oxo_OPC4_CoA | cytosol | - | 102579434 and 102605537 and 102596014 and 102587367 and 102586729 and 102586890 and 102587081 | -
rxn07689 | CoA + 3_Oxo_OPC4_CoA => Acetyl_CoA + (+)_7_Isojasmonic acid CoA | cytosol | - | 102578706 and 102589894 | -
rxn07692 | H2O + (+)_7_Isojasmonic acid CoA => CoA + (+)_7_Isojasmonic acid | cytosol | - | - | -
S-adenosyl-L-methionine:jasmonate O-methyltransferase | S_Adenosyl_L_methionine + (_)_Jasmonic acid => S_Adenosyl_L_homocysteine + Methyl jasmonate | cytosol | - | 102599555 | -

Genes: 102583349, 102603740, 102582532, 102587052, 102596653, 102595996, 102596986, 102597498, 102596122, 102596456, 102583480, 102594007, 102586366, 102588373, 102588560, 102589003, 102584249, 102577479, 102579434, 102605537, 102596014, 102587367, 102586729, 102586890, 102587081, 102597899, 102586989, 102588513, 102598213, 102579964, 102605467, 102579615, 102585605, 102579639, 102577822, 102599555, 102577863, 102578706, 102589894, 102581161, 102587118, 102581426, 102579351, 102592258, 102587406, 102588328, 102586848